MetaCyc:L-glutamate degradation IV in an organism or community that the file does not name
Subsystem of Model Exported from COBRA Toolbox (emilpaulitz/PCM), a genome-scale metabolic model of an organism or community that the file does not name. It holds 4 reactions.

1. L-glutamate 1-carboxy-lyase (4-aminobutanoate-forming), EC 4.1.1.15
   Glutamate + H+, proton + 0.44695 prot_standard → 4-Aminobutanoate + CO2, carbon dioxide  (chloroplast)
   Rhea 17785, 17786; KEGG R00261; MetaNetX MNXR95942
   Note: Evidence and GPR from Uniprot or BRENDA

2. 4-aminobutanoate:2-oxoglutarate aminotransferase, EC 2.6.1.19
   alpha-Ketoglutarate, 2-Oxoglutarate + H+, proton + 4-Aminobutanoate + 0.44695 prot_standard → Glutamate + Succinate semialdehyde  (chloroplast)
   Rhea 23352, 23353; KEGG R01648; MetaNetX MNXR95186
   Note: Evidence and GPR from Uniprot or BRENDA

3. 4-aminobutanoate:2-oxoglutarate aminotransferase (reversible), EC 2.6.1.19
   Glutamate + Succinate semialdehyde + 0.44695 prot_standard → alpha-Ketoglutarate, 2-Oxoglutarate + H+, proton + 4-Aminobutanoate  (chloroplast)
   Rhea 23352, 23353; KEGG R01648; MetaNetX MNXR95186
   Note: Evidence and GPR from Uniprot or BRENDA

4. succinate-semialdehyde:NAD+ oxidoreductase, EC 1.2.1.16, 1.2.1.24
   H2O, water + Succinate semialdehyde + NAD+ + 0.44695 prot_standard → NADH + Succinate + H+, proton  (chloroplast)
   Rhea 13217, 13218; KEGG R00713; MetaNetX MNXR104540
   Note: Evidence and GPR from Uniprot or BRENDA